Nitrogen cycle - Bradyrhizobium sp. ORS 285
KEGG pathway bro01310
Organism: Bradyrhizobium sp. ORS 285 (Prokaryotes > Bacteria > Alphaproteobacteria > Bradyrhizobium)
Projected from a reference pathway through KEGG orthologs, so not all of it need apply to this organism.
Class: Pathway map

[Assimilatory nitrate reduction, nitrate => ammonia (module M00531, complete in this genome)]
(1) Nitrate => Nitrite. Nitrite + Acceptor + H2O <=> Nitrate + Reduced acceptor (R00798, EC 1.7.99.-). Catalysed by assimilatory nitrate reductase catalytic subunit: nasA (BRAD285_4876); nitrate reductase (cytochrome): napA (BRAD285_1016).
(2) Nitrite => Ammonia. Ammonia + 2 H2O + 6 Oxidized ferredoxin <=> Nitrite + 6 Reduced ferredoxin + 6 H+ (R00790, EC 1.7.7.1). Catalysed by ferredoxin-nitrite reductase: BRAD285_3579. Alternatively: Ammonia + 3 NAD+ + 2 H2O <=> Nitrite + 3 NADH + 3 H+ (R00787, EC 1.7.1.4). Catalysed by nitrite reductase [NAD(P)H] large subunit: nasD (BRAD285_4877). Alternatively: Ammonia + 3 NADP+ + 2 H2O <=> Nitrite + 3 NADPH + 3 H+ (R00789, EC 1.7.1.4). Catalysed by nitrite reductase [NAD(P)H] large subunit: nasD.

[Denitrification, nitrate => nitrogen (module M00529, partly present)]
(1) Nitrate => Nitrite. Reaction R00798 (nasA, napA), as in step 1 of module M00531.
  Alternative to step 1: Nitrate => Nitrite. 2 Ferrocytochrome + Nitrate <=> 2 Ferricytochrome + Nitrite + H2O (R03071, EC 1.9.6.1). Catalysed by nitrate reductase (cytochrome): napA.
(2) Nitrite => Nitric oxide. Nitric oxide + H2O + Ferricytochrome c <=> Nitrite + Ferrocytochrome c + H+ (R00783, EC 1.7.2.1). Catalysed by nitrite reductase (NO-forming): nirK (BRAD285_0763). Alternatively: Nitric oxide + H2O + Oxidized azurin <=> Nitrite + Reduced azurin + H+ (R00785, EC 1.7.2.1). Catalysed by nitrite reductase (NO-forming): nirK.
(3) Nitric oxide => Nitrous oxide. 2 Nitric oxide + 2 Ferrocytochrome c + 2 H+ <=> Nitrous oxide + 2 Ferricytochrome c + H2O (R00294, EC 1.7.2.5). Catalysed by nitric oxide reductase subunit C: norC (BRAD285_5520); nitric oxide reductase subunit B: norB (BRAD285_5519).
(4) Nitrous oxide => Nitrogen. Nitrogen + 2 Ferricytochrome c + H2O <=> Nitrous oxide + 2 Ferrocytochrome c + 2 H+ (R02804, EC 1.7.2.4). Catalysed by nitrous-oxide reductase: nosZ (BRAD285_6263).

[Further reactions]
  Nitrogen => Ammonia. 16 ATP + Nitrogen + 8 Reduced ferredoxin + 8 H+ + 16 H2O <=> 16 Orthophosphate + 16 ADP + 8 Oxidized ferredoxin + 2 Ammonia + Hydrogen (R05185, EC 1.18.6.1). Catalysed by nitrogenase molybdenum-iron protein alpha chain: nifD (BRAD285_1796); nitrogenase iron protein NifH: nifH (BRAD285_1795), nifH (BRAD285_1840); nitrogenase molybdenum-iron protein beta chain: nifK (BRAD285_1797).

[Modules complete in this genome]
  Assimilatory nitrate reduction, nitrate => ammonia (M00531)
  Nitrogen fixation, nitrogen => ammonia (M00175)
